anaerobic energy metabolism (invertebrates, mitochondrial) in Klebsiella variicola
Subsystem of Klebsiella_variicola_Metacyc (JunGeng/Microbiota-D3), a genome-scale metabolic model of Klebsiella variicola. It holds 4 reactions and 11 genes.

1. fumarase;fumarate hydratase;fumarase C;fumarase A;fumarase B, EC 4.2.1.2
   (S)-malate <-> fumarate + H2O  (system)
   Genes: WP_012541399.1 or WP_012541897.1 or WP_012968340.1 or WP_040968471.1

2. malic enzyme (NAD);malate dehydrogenase;malate dehydrogenase, NAD-requiring;NAD+-dependent malate dehydrogenase, EC 1.1.1.38
   (S)-malate + NAD+ -> CO2 + NADH + pyruvate  (system)
   Genes: WP_008804752.1 or WP_012541252.1

3. pyruvate dehydrogenase
   CoA + NAD+ + pyruvate -> acetyl-CoA + CO2 + NADH  (system)
   Genes: WP_002888731.1 or WP_040972949.1 or WP_040973072.1

4. succinyl-CoA synthetase (ADP-forming);succinate-CoA ligase;Succinyl-CoA ligase;succinyl-CoA ligase, EC 6.2.1.5
   ATP + CoA + succinate <-> ADP + phosphate + succinyl-CoA  (system)
   Genes: WP_002895039.1 or WP_004885990.1

Genes: WP_012541399.1, WP_012541897.1, WP_012968340.1, WP_040968471.1, WP_002888731.1, WP_040972949.1, WP_040973072.1, WP_008804752.1, WP_012541252.1, WP_002895039.1, WP_004885990.1